Inositol phosphate metabolism - Cutibacterium acnes subsp. defendens ATCC 11828
KEGG pathway pad00562
Organism: Cutibacterium acnes subsp. defendens ATCC 11828 (Prokaryotes > Bacteria > Actinomycetota > Cutibacterium)
Derived from the reference map by orthology, which does not show that the pathway is active here.
Only part of this genome's gene assignments is listed here.
Class: Metabolism > Carbohydrate metabolism

## Reactions
* myo-Inositol <=> 2,4,6/3,5-Pentahydroxycyclohexanone. myo-Inositol + NAD+ <=> 2,4,6/3,5-Pentahydroxycyclohexanone + NADH + H+ (R01183, EC 1.1.1.18). Catalysed by myo-inositol 2-dehydrogenase / D-chiro-inositol 1-dehydrogenase: TIIST44_07100.
* 2,4,6/3,5-Pentahydroxycyclohexanone <=> 3D-3,5/4-Trihydroxycyclohexane-1,2-dione. 2,4,6/3,5-Pentahydroxycyclohexanone <=> 3D-3,5/4-Trihydroxycyclohexane-1,2-dione + H2O (R02782, EC 4.2.1.44). Catalysed by inosose dehydratase: TIIST44_07095.
* 3D-3,5/4-Trihydroxycyclohexane-1,2-dione => 5-Deoxy-D-glucuronate. 3D-3,5/4-Trihydroxycyclohexane-1,2-dione + H2O <=> 5-Deoxy-D-glucuronate (R08603, EC 3.7.1.22). Catalysed by 3D-(3,5/4)-trihydroxycyclohexane-1,2-dione acylhydrolase (decyclizing): TIIST44_07040.
* 5-Deoxy-D-glucuronate <=> 2-Deoxy-5-keto-D-gluconic acid (R08503, EC 5.3.1.30). Catalysed by 5-deoxy-glucuronate isomerase: TIIST44_07035.
* 3-Oxopropanoate => Acetyl-CoA. 3-Oxopropanoate + CoA + NAD+ <=> Acetyl-CoA + CO2 + NADH + H+ (R00705, EC 1.2.1.18, 1.2.1.27). Catalysed by malonate-semialdehyde dehydrogenase (acetylating) / methylmalonate-semialdehyde dehydrogenase: TIIST44_07050.
* 3-Oxopropanoate => Acetyl-CoA. 3-Oxopropanoate + CoA + NADP+ <=> Acetyl-CoA + CO2 + NADPH + H+ (R00706, EC 1.2.1.18). Catalysed by malonate-semialdehyde dehydrogenase (acetylating) / methylmalonate-semialdehyde dehydrogenase: TIIST44_07050.
* Glycerone phosphate => D-Glyceraldehyde 3-phosphate. D-Glyceraldehyde 3-phosphate <=> Glycerone phosphate (R01015, EC 5.3.1.1). Catalysed by triosephosphate isomerase (TIM): tpiA (TIIST44_10385).
* 1D-chiro-Inositol <=> 1-Keto-D-chiro-inositol. 1D-chiro-Inositol + NAD+ <=> 1-Keto-D-chiro-inositol + NADH + H+ (R09951, EC 1.1.1.369). Catalysed by myo-inositol 2-dehydrogenase / D-chiro-inositol 1-dehydrogenase: TIIST44_07100.
